alpha-Linolenic acid metabolism - Burkholderia pseudomallei TSV202
KEGG pathway but00592
Organism: Burkholderia pseudomallei TSV202 (Prokaryotes > Bacteria > Betaproteobacteria > Burkholderia)
Genes are placed on KEGG's reference pathway by orthology. The organism may not use every step.
Class: Metabolism > Lipid metabolism

Reactions
- 3-Oxo-OPC8-CoA => OPC6-CoA. OPC6-CoA + Acetyl-CoA <=> CoA + 3-Oxo-OPC8-CoA (R07891, EC 2.3.1.16). Catalysed by acetyl-CoA acyltransferase: X994_2065.
- 3-Oxo-OPC6-CoA => OPC4-CoA. OPC4-CoA + Acetyl-CoA <=> CoA + 3-Oxo-OPC6-CoA (R07895, EC 2.3.1.16). Catalysed by acetyl-CoA acyltransferase: X994_2065.
- 3-Oxo-OPC4-CoA => (+)-7-Isojasmonic acid CoA. (+)-7-Isojasmonic acid CoA + Acetyl-CoA <=> CoA + 3-Oxo-OPC4-CoA (R07899, EC 2.3.1.16). Catalysed by acetyl-CoA acyltransferase: X994_2065.
